A KEGG organism pathway
Organism: Neisseria meningitidis alpha14 (cnl strain) (Prokaryotes > Bacteria > Betaproteobacteria > Neisseria)
Genes are placed on KEGG's reference pathway by orthology. The organism may not use every step.

Reactions:
* beta-Alanine => Pantothenate. ATP + (R)-Pantoate + beta-Alanine <=> AMP + Diphosphate + Pantothenate (R02473, EC 6.3.2.1). Catalysed by pantoate--beta-alanine ligase: panC (NMO_0748).
* L-Aspartate => beta-Alanine. L-Aspartate <=> beta-Alanine + CO2 (R00489, EC 4.1.1.11). Catalysed by aspartate 1-decarboxylase: panD (NMO_1125).

Name of this pathway: beta-Alanine metabolism - Neisseria meningitidis alpha14 (cnl strain)
KEGG pathway nmi00410
Class: Metabolism > Metabolism of other amino acids
